One subsystem of NP_bin_2_pep (JianfengLiu1/Biohydrogen_GEMs_iMeta), a genome-scale metabolic model of an organism or community that the file does not name: 22 reactions and 18 genes.
The model file names no subsystems; reactions are grouped by the subsystem or pathway that their identifiers have in BiGG, VMH, KEGG or MetaCyc, so a group may be only a fragment of its pathway.

- L-Aspartate + GTP + IMP → N6-(1,2-Dicarboxyethyl)-AMP + GDP + 2 H+ + Phosphate in the cytosol. Adenylosuccinate synthase (EC 6.3.4.4), encoded by NP_bin_2_GM001265.
- N6-(1,2-Dicarboxyethyl)-AMP ⇌ AMP + Fumarate in the cytosol. Adenylsuccinate lyase (EC 4.3.2.2), encoded by NP_bin_2_GM001126.
- (S)-2-[5-Amino-1-(5-phospho-D-ribosyl)imidazole-4-carboxamido]succinate ⇌ 5-Amino-1-(5-Phospho-D-ribosyl)imidazole-4-carboxamide + Fumarate in the cytosol. Adenylosuccinate lyase (EC 4.3.2.2), encoded by NP_bin_2_GM001126.
- 10-Formyltetrahydrofolate + 5-Amino-1-(5-Phospho-D-ribosyl)imidazole-4-carboxamide ⇌ 5-Formamido-1-(5-phospho-D-ribosyl)imidazole-4-carboxamide + 5,6,7,8-Tetrahydrofolate in the cytosol. Phosphoribosylaminoimidazolecarboxamide formyltransferase (EC 2.1.2.3), encoded by NP_bin_2_GM000872.
- H2O + IMP ⇌ 5-Formamido-1-(5-phospho-D-ribosyl)imidazole-4-carboxamide in the cytosol. IMP cyclohydrolase (EC 2.1.2.3, 3.5.4.10), encoded by NP_bin_2_GM000872.
- 10-Formyltetrahydrofolate + N1-(5-Phospho-D-ribosyl)glycinamide ⇌ N2-Formyl-N1-(5-phospho-D-ribosyl)glycinamide + H+ + 5,6,7,8-Tetrahydrofolate in the cytosol. Phosphoribosylglycinamide formyltransferase (EC 2.1.2.2), encoded by NP_bin_2_GM000782.
- ATP + N2-Formyl-N1-(5-phospho-D-ribosyl)glycinamide + L-Glutamine + H2O → ADP + 2-(Formamido)-N1-(5-phospho-D-ribosyl)acetamidine + L-Glutamate + 2 H+ + Phosphate in the cytosol. Phosphoribosylformylglycinamidine synthase (EC 6.3.5.3), encoded by NP_bin_2_GM000545.
- ATP + 2-(Formamido)-N1-(5-phospho-D-ribosyl)acetamidine → ADP + 5-amino-1-(5-phospho-D-ribosyl)imidazole + H+ + Phosphate in the cytosol. Phosphoribosylaminoimidazole synthase (EC 6.3.3.1), no gene assigned.
- (S)-Dihydroorotate + Fumarate → Orotate + Succinate in the cytosol. Fumarate dependent DHORD (EC 1.3.98.1), encoded by NP_bin_2_GM000733.
- Orotidine 5'-phosphate + Diphosphate ⇌ Orotate + 5-Phospho-alpha-D-ribose 1-diphosphate in the cytosol. Orotate phosphoribosyltransferase (EC 2.4.2.10), encoded by NP_bin_2_GM001326.
- L-Glutamine + H2O + 5-Phospho-alpha-D-ribose 1-diphosphate → L-Glutamate + Diphosphate + 5-Phospho-beta-D-ribosylamine in the cytosol. Glutamine phosphoribosyldiphosphate amidotransferase (EC 2.4.2.14), encoded by NP_bin_2_GM000613.
- ATP + Glycine + 5-Phospho-beta-D-ribosylamine ⇌ ADP + N1-(5-Phospho-D-ribosyl)glycinamide + H+ + Phosphate in the cytosol. Phosphoribosylglycinamide synthase (EC 6.3.4.13), encoded by NP_bin_2_GM001149.
- L-Aspartate + Carbamoyl phosphate → N-Carbamoyl-L-aspartate + H+ + Phosphate in the cytosol. Aspartate carbamoyltransferase (EC 2.1.3.2), encoded by NP_bin_2_GM000859 or NP_bin_2_GM001421 or (NP_bin_2_GM001421 and NP_bin_2_GM001422).
- (S)-Dihydroorotate + H2O ⇌ N-Carbamoyl-L-aspartate + H+ in the cytosol. Dihydroorotase (EC 3.5.2.3), encoded by NP_bin_2_GM000859 or NP_bin_2_GM001114.
- (S)-Dihydroorotate + Ubiquinone-8 → Orotate + Ubiquinol-8 in the cytosol. Dihydoorotic acid dehydrogenase (quinone8), encoded by NP_bin_2_GM000733.
- (S)-Dihydroorotate + Menaquinone 8 → Menaquinol 8 + Orotate in the cytosol. Dihydroorotic acid (menaquinone-8), encoded by NP_bin_2_GM000733.
- (S)-Dihydroorotate + O2 → Hydrogen peroxide + Orotate in the cytosol. Dihydoorotic acid dehydrogenase  irreversible (EC 1.3.99.11), encoded by NP_bin_2_GM000733.
- H2O + IMP + NAD+ → H+ + NADH + Xanthosine 5'-phosphate in the cytosol. IMP dehydrogenase (EC 1.1.1.205), encoded by NP_bin_2_GM000290.
- ATP + L-Glutamine + H2O + Xanthosine 5'-phosphate → AMP + L-Glutamate + GMP + 2 H+ + Diphosphate in the cytosol. GMP synthase (EC 6.3.5.2), encoded by NP_bin_2_GM001052.
- DATP + GMP ⇌ DADP + GDP in the cytosol. Guanylate kinase  GMPdATP (EC 2.7.4.8), encoded by NP_bin_2_GM000465.
- H+ + Orotidine 5'-phosphate → CO2 + UMP in the cytosol. Orotidine-5'-phosphate decarboxylase (EC 4.1.1.23), encoded by NP_bin_2_GM000068.
- 5-amino-1-(5-phospho-D-ribosyl)imidazole-4-carboxylate + L-Aspartate + ATP → (S)-2-[5-Amino-1-(5-phospho-D-ribosyl)imidazole-4-carboxamido]succinate + ADP + H+ + Phosphate in the cytosol. Phosphoribosylaminoimidazolesuccinocarboxamide synthase (EC 6.3.2.6), encoded by NP_bin_2_GM001286.

Genes: NP_bin_2_GM001126, NP_bin_2_GM001265, NP_bin_2_GM000872, NP_bin_2_GM000859, NP_bin_2_GM001421, NP_bin_2_GM001422, NP_bin_2_GM000733, NP_bin_2_GM001114, NP_bin_2_GM000782, NP_bin_2_GM000465, NP_bin_2_GM000613, NP_bin_2_GM001052, NP_bin_2_GM000290, NP_bin_2_GM000068, NP_bin_2_GM001326, NP_bin_2_GM001149, NP_bin_2_GM001286, NP_bin_2_GM000545

Subsystem: Purine and Pyrimidine Biosynthesis